Glycerophospholipid metabolism in Flavobacterium branchiophilum (strain FL-15)
Subsystem of Path2Models BMID000000141717, a genome-scale metabolic model of Flavobacterium branchiophilum (strain FL-15). It holds 15 reactions and 19 genes.
The model assigns no subsystems; reactions are grouped by the KEGG pathway of their KEGG reaction, so a group may be only a fragment of its pathway. Arrows are two-way because the pipeline did not curate directions.

1. CDP-diacylglycerol:L-serine 3-phosphatidyltransferase, EC 2.7.8.8
   H(+) + CMP + 3-sn-phosphatidyl-L-serine ⇌ a CDP-diacylglycerol + L-serine  (intracellular)
   Genes: FBFL15_1912 or MetaCyc_GHGD_1912_MONOMER

2. CTP:phosphatidate cytidyltransferase, EC 2.7.7.41
   H(+) + diphosphate(3-) + a CDP-diacylglycerol ⇌ H(+) + a 1,2-diacylglycerol-3-phosphate + CTP(3-)  (intracellular)
   Genes: FBFL15_1558 or MetaCyc_GHGD_2697_MONOMER or MetaCyc_GHGD_1558_MONOMER

3. acyl-CoA:1-acyl-sn-glycerol-3-phosphate 2-O-acyltransferase, EC 2.3.1.51
   a 1,2-diacylglycerol-3-phosphate + CoA ⇌ 1-acyl-sn-glycerol 3-phosphate + acyl-CoA  (intracellular)
   Genes: FBFL15_0014 or FBFL15_0289 or MetaCyc_GHGD_289_MONOMER

4. acyl-CoA:sn-glycerol-3-phosphate 1-O-acyltransferase, EC 2.3.1.15
   CoA + 1-acyl-sn-glycerol 3-phosphate ⇌ acyl-CoA + sn-glycerol 3-phosphate(2-)  (intracellular)

5. sn-Glycero-3-phosphoethanolamine glycerophosphohydrolase, EC 3.1.4.2, 3.1.4.46
   H2O + sn-glycero-3-phosphoethanolamine zwitterion ⇌ H(+) + ethanolamine + sn-glycerol 3-phosphate(2-)  (intracellular)
   Genes: FBFL15_2231

6. L-1-phosphatidylethanolamine:L-serine phosphatidyltransferase, EC 2.7.8.29
   ethanolamine + 3-sn-phosphatidyl-L-serine ⇌ sn-glycero-3-phosphoethanolamine zwitterion + L-serine  (intracellular)
   Genes: FBFL15_1557

7. Phsophatidyl-L-serine carboxy-lyase, EC 4.1.1.65
   H(+) + 3-sn-phosphatidyl-L-serine ⇌ CO(2) + sn-glycero-3-phosphoethanolamine zwitterion  (intracellular)
   Genes: FBFL15_1557 or MetaCyc_GHGD_1557_MONOMER

8. sn-Glycerol-3-phosphate:NAD+ 2-oxidoreductase, EC 1.1.1.261, 1.1.1.8, 1.1.1.94
   H(+) + NADH(2-) + glycerone phosphate ⇌ sn-glycerol 3-phosphate(2-) + NAD(+)  (intracellular)
   Genes: FBFL15_3005

9. sn-Glycerol-3-phosphate:NADP+ 2-oxidoreductase, EC 1.1.1.261, 1.1.1.94
   H(+) + NADPH + glycerone phosphate ⇌ NADP(+) + sn-glycerol 3-phosphate(2-)  (intracellular)
   Genes: FBFL15_3005 or MetaCyc_GHGD_3005_MONOMER

10. sn-Glycero-3-phosphocholine glycerophosphohydrolase, EC 3.1.4.2, 3.1.4.46
   H2O + L-alpha-glycerophosphocholine ⇌ H(+) + sn-glycerol 3-phosphate(2-) + choline  (intracellular)
   Genes: FBFL15_2231

11. CDP-diacylglycerol:sn-glycerol-3-phosphate 3-phosphatidyltransferase, EC 2.7.8.5
   H(+) + CMP + 3-(3-sn-phosphatidyl)-sn-glycerol 1-phosphate ⇌ a CDP-diacylglycerol + sn-glycerol 3-phosphate(2-)  (intracellular)
   Genes: FBFL15_2696

12. ATP:1,2-diacylglycerol 3-phosphotransferase, EC 2.7.1.107
   H(+) + a 1,2-diacylglycerol-3-phosphate + ADP ⇌ ATP + 1,2-diacyl-sn-glycerol  (intracellular)
   Genes: FBFL15_1806 or MetaCyc_GHGD_1806_MONOMER

13. 1,2-diacyl-sn-glycerol 3-phosphate phosphohydrolase, EC 3.1.3.4, 3.1.3.81
   1,2-diacyl-sn-glycerol + phosphate ⇌ a 1,2-diacylglycerol-3-phosphate + H2O  (intracellular)
   Genes: FBFL15_1806 or MetaCyc_GHGD_935_MONOMER

14. CTP:1,2-diacyl-sn-glycerol 3-phosphotransferase, EC 2.7.1.174
   H(+) + a 1,2-diacylglycerol-3-phosphate + CDP ⇌ 1,2-diacyl-sn-glycerol + CTP(3-)  (intracellular)
   Genes: FBFL15_1806

15. Geranylgeranyl diphosphate:sn-glyceryl phosphate geranylgeranyltransferase, EC 2.5.1.41
   diphosphate(3-) + sn-3-O-(geranylgeranyl)glycerol 1-phosphate(2-) ⇌ sn-glycerol 1-phosphate(2-) + Geranylgeranyl diphosphate  (intracellular)
   Genes: MetaCyc_GHGD_1688_MONOMER or MetaCyc_GHGD_2224_MONOMER

Genes: FBFL15_1912, MetaCyc_GHGD_1912_MONOMER, FBFL15_0014, FBFL15_0289, MetaCyc_GHGD_289_MONOMER, FBFL15_1806, MetaCyc_GHGD_1806_MONOMER, FBFL15_2231, FBFL15_3005, MetaCyc_GHGD_3005_MONOMER, FBFL15_1558, MetaCyc_GHGD_2697_MONOMER, MetaCyc_GHGD_1558_MONOMER, FBFL15_1557, MetaCyc_GHGD_1557_MONOMER, FBFL15_2696, MetaCyc_GHGD_935_MONOMER, MetaCyc_GHGD_1688_MONOMER, MetaCyc_GHGD_2224_MONOMER